# Valine, leucine and isoleucine degradation - Salmonella bongori serovar 48:z41:--
KEGG pathway sbv00280
Organism: Salmonella bongori serovar 48:z41:-- (Prokaryotes > Bacteria > Enterobacteria > Salmonella)
The steps and any description are KEGG's general ones. This genome's genes are matched to them by orthology.
Class: Metabolism > Amino acid metabolism

Reactions
  L-Leucine <=> 4-Methyl-2-oxopentanoate. L-Leucine + 2-Oxoglutarate <=> 4-Methyl-2-oxopentanoate + L-Glutamate (R01090, EC 2.6.1.42). Catalysed by branched-chain amino acid aminotransferase: N643_17230.
  Enzyme N6-(dihydrolipoyl)lysine => Enzyme N6-(lipoyl)lysine. Enzyme N6-(dihydrolipoyl)lysine + NAD+ <=> Enzyme N6-(lipoyl)lysine + NADH + H+ (R07618, EC 1.8.1.4). Catalysed by dihydrolipoyl dehydrogenase: N643_00715.
  (R)-Methylmalonyl-CoA <=> Succinyl-CoA (R00833, EC 5.4.99.2). Catalysed by methylmalonyl-CoA mutase: N643_13040.
  2-Methylbut-2-enoyl-CoA => (2S,3S)-3-Hydroxy-2-methylbutanoyl-CoA. (2S,3S)-3-Hydroxy-2-methylbutanoyl-CoA <=> 2-Methylbut-2-enoyl-CoA + H2O (R04204, EC 4.2.1.17). Catalysed by 3-hydroxyacyl-CoA dehydrogenase / enoyl-CoA hydratase / 3-hydroxybutyryl-CoA epimerase: fadJ (N643_10610); 3-hydroxyacyl-CoA dehydrogenase / enoyl-CoA hydratase / 3-hydroxybutyryl-CoA epimerase / enoyl-CoA isomerase: fadB (N643_17595).
  (2S,3S)-3-Hydroxy-2-methylbutanoyl-CoA <=> 2-Methylacetoacetyl-CoA. (2S,3S)-3-Hydroxy-2-methylbutanoyl-CoA + NAD+ <=> 2-Methylacetoacetyl-CoA + NADH + H+ (R04203, EC 1.1.1.35). Catalysed by 3-hydroxyacyl-CoA dehydrogenase / enoyl-CoA hydratase / 3-hydroxybutyryl-CoA epimerase: fadJ; 3-hydroxyacyl-CoA dehydrogenase / enoyl-CoA hydratase / 3-hydroxybutyryl-CoA epimerase / enoyl-CoA isomerase: fadB.
  2-Methylacetoacetyl-CoA => Propanoyl-CoA + Acetyl-CoA. Propanoyl-CoA + Acetyl-CoA <=> CoA + 2-Methylacetoacetyl-CoA (R00927, EC 2.3.1.16). Catalysed by acetyl-CoA acyltransferase: fadI (N643_10615), fadA (N643_17590).
  Acetyl-CoA <=> Acetoacetyl-CoA. 2 Acetyl-CoA <=> CoA + Acetoacetyl-CoA (R00238, EC 2.3.1.16, 2.3.1.9). Catalysed by acetyl-CoA C-acetyltransferase: N643_12865; acetyl-CoA acyltransferase: fadI, fadA.
  2-Methylprop-2-enoyl-CoA => (S)-3-Hydroxyisobutyryl-CoA. 2-Methylprop-2-enoyl-CoA + H2O <=> (S)-3-Hydroxyisobutyryl-CoA (R04224, EC 4.2.1.17). Catalysed by 3-hydroxyacyl-CoA dehydrogenase / enoyl-CoA hydratase / 3-hydroxybutyryl-CoA epimerase: fadJ; 3-hydroxyacyl-CoA dehydrogenase / enoyl-CoA hydratase / 3-hydroxybutyryl-CoA epimerase / enoyl-CoA isomerase: fadB.
  3-Methylcrotonyl-CoA <=> 3-Hydroxyisovaleryl-CoA. 3-Hydroxyisovaleryl-CoA <=> 3-Methylcrotonyl-CoA + H2O (R04137, EC 4.2.1.17). Catalysed by 3-hydroxyacyl-CoA dehydrogenase / enoyl-CoA hydratase / 3-hydroxybutyryl-CoA epimerase: fadJ; 3-hydroxyacyl-CoA dehydrogenase / enoyl-CoA hydratase / 3-hydroxybutyryl-CoA epimerase / enoyl-CoA isomerase: fadB.
  L-Valine <=> 3-Methyl-2-oxobutanoic acid. L-Valine + 2-Oxoglutarate <=> 3-Methyl-2-oxobutanoic acid + L-Glutamate (R01214, EC 2.6.1.42). Catalysed by branched-chain amino acid aminotransferase: N643_17230.
  L-Isoleucine <=> (S)-3-Methyl-2-oxopentanoic acid. L-Isoleucine + 2-Oxoglutarate <=> (S)-3-Methyl-2-oxopentanoic acid + L-Glutamate (R02199, EC 2.6.1.42). Catalysed by branched-chain amino acid aminotransferase: N643_17230.
  L-3-Aminoisobutanoate <=> (S)-Methylmalonate semialdehyde. L-3-Aminoisobutanoate + 2-Oxoglutarate <=> (S)-Methylmalonate semialdehyde + L-Glutamate (R04188, EC 2.6.1.22). Catalysed by 4-aminobutyrate aminotransferase / (S)-3-amino-2-methylpropionate transaminase / 5-aminovalerate transaminase: N643_11795.

Compounds on the reference map, across all species
Acetyl-CoA; Thiamin diphosphate; Succinyl-CoA; Propanoyl-CoA; L-Leucine; 3-Methyl-2-oxobutanoic acid; Acetoacetate; L-Valine; 4-Methyl-2-oxopentanoate; Acetoacetyl-CoA; 2-Methyl-3-oxopropanoate; (S)-3-Hydroxy-3-methylglutaryl-CoA; L-Isoleucine; 2-Methylpropanoyl-CoA; (S)-3-Methyl-2-oxopentanoic acid; (S)-Methylmalonyl-CoA; (R)-3-Amino-2-methylpropanoate; (R)-Methylmalonyl-CoA; Methylmalonate; 3-Methylbutanoyl-CoA; 3-Methylcrotonyl-CoA; 3-Methylglutaconyl-CoA; L-3-Aminoisobutanoate; 2-Methylacetoacetyl-CoA; 2-Methylbut-2-enoyl-CoA; 2-Methylprop-2-enoyl-CoA; (2S,3S)-3-Hydroxy-2-methylbutanoyl-CoA; Branched chain fatty acid; 3-Hydroxyisovaleryl-CoA; (S)-3-Hydroxyisobutyryl-CoA; (S)-3-Hydroxyisobutyrate; (S)-Methylmalonate semialdehyde; Enzyme N6-(lipoyl)lysine; Enzyme N6-(dihydrolipoyl)lysine; 3-Methyl-1-hydroxybutyl-ThPP; [Dihydrolipoyllysine-residue (2-methylpropanoyl)transferase] S-(3-methylbutanoyl)dihydrolipoyllysine; 2-Methyl-1-hydroxypropyl-ThPP; [Dihydrolipoyllysine-residue (2-methylpropanoyl)transferase] S-(2-methylpropanoyl)dihydrolipoyllysine; 2-Methyl-1-hydroxybutyl-ThPP; [Dihydrolipoyllysine-residue (2-methylpropanoyl)transferase] S-(2-methylbutanoyl)dihydrolipoyllysine; (S)-2-Methylbutanoyl-CoA; 3-Hydroxyisovalerate

Related pathways
  Citrate cycle (TCA cycle); Pyrimidine metabolism; Valine, leucine and isoleucine biosynthesis; Propanoate metabolism; Terpenoid backbone biosynthesis
